Inositol phosphate metabolism - Bacillus subtilis subsp. subtilis OH 131.1
KEGG pathway bsus00562
Organism: Bacillus subtilis subsp. subtilis OH 131.1 (Prokaryotes > Bacteria > Bacilli > Bacillus)
Genes are placed on KEGG's reference pathway by orthology. The organism may not use every step.
Class: Metabolism > Carbohydrate metabolism

[Reactions]
* 1D-myo-Inositol 3-phosphate => myo-Inositol. 1D-myo-Inositol 3-phosphate + H2O <=> myo-Inositol + Orthophosphate (R01187, EC 3.1.3.25). Catalysed by myo-inositol-1(or 4)-monophosphatase: Q433_08410.
* Inositol 1-phosphate => myo-Inositol. Inositol 1-phosphate + H2O <=> myo-Inositol + Orthophosphate (R01185, EC 3.1.3.25). Catalysed by myo-inositol-1(or 4)-monophosphatase: Q433_08410.
* myo-Inositol <=> 2,4,6/3,5-Pentahydroxycyclohexanone. myo-Inositol + NAD+ <=> 2,4,6/3,5-Pentahydroxycyclohexanone + NADH + H+ (R01183, EC 1.1.1.18). Catalysed by myo-inositol 2-dehydrogenase / D-chiro-inositol 1-dehydrogenase: Q433_14975, Q433_21915.
* 2,4,6/3,5-Pentahydroxycyclohexanone <=> 3D-3,5/4-Trihydroxycyclohexane-1,2-dione. 2,4,6/3,5-Pentahydroxycyclohexanone <=> 3D-3,5/4-Trihydroxycyclohexane-1,2-dione + H2O (R02782, EC 4.2.1.44). Catalysed by inosose dehydratase: Q433_21925.
* 3D-3,5/4-Trihydroxycyclohexane-1,2-dione => 5-Deoxy-D-glucuronate. 3D-3,5/4-Trihydroxycyclohexane-1,2-dione + H2O <=> 5-Deoxy-D-glucuronate (R08603, EC 3.7.1.22). Catalysed by 3D-(3,5/4)-trihydroxycyclohexane-1,2-dione acylhydrolase (decyclizing): Q433_21930.
* 5-Deoxy-D-glucuronate <=> 2-Deoxy-5-keto-D-gluconic acid (R08503, EC 5.3.1.30). Catalysed by 5-deoxy-glucuronate isomerase: Q433_21940.
* 2-Deoxy-5-keto-D-gluconic acid => 2-Deoxy-5-keto-D-gluconic acid 6-phosphate. 2-Deoxy-5-keto-D-gluconic acid + ATP <=> 2-Deoxy-5-keto-D-gluconic acid 6-phosphate + ADP (R05661, EC 2.7.1.92). Catalysed by 5-dehydro-2-deoxygluconokinase: Q433_21935.
* 2-Deoxy-5-keto-D-gluconic acid 6-phosphate => Glycerone phosphate + 3-Oxopropanoate. 2-Deoxy-5-keto-D-gluconic acid 6-phosphate <=> 3-Oxopropanoate + Glycerone phosphate (R05378, EC 4.1.2.29). Catalysed by 6-phospho-5-dehydro-2-deoxy-D-gluconate aldolase: Q433_21900.
* 3-Oxopropanoate => Acetyl-CoA. 3-Oxopropanoate + CoA + NAD+ <=> Acetyl-CoA + CO2 + NADH + H+ (R00705, EC 1.2.1.18, 1.2.1.27). Catalysed by malonate-semialdehyde dehydrogenase (acetylating) / methylmalonate-semialdehyde dehydrogenase: Q433_21945.
* 3-Oxopropanoate => Acetyl-CoA. 3-Oxopropanoate + CoA + NADP+ <=> Acetyl-CoA + CO2 + NADPH + H+ (R00706, EC 1.2.1.18). Catalysed by malonate-semialdehyde dehydrogenase (acetylating) / methylmalonate-semialdehyde dehydrogenase: Q433_21945.
* Glycerone phosphate => D-Glyceraldehyde 3-phosphate. D-Glyceraldehyde 3-phosphate <=> Glycerone phosphate (R01015, EC 5.3.1.1). Catalysed by triosephosphate isomerase (TIM): tpiA (Q433_18575).
* myo-Inositol 4-phosphate => myo-Inositol. myo-Inositol 4-phosphate + H2O <=> myo-Inositol + Orthophosphate (R01186, EC 3.1.3.25). Catalysed by myo-inositol-1(or 4)-monophosphatase: Q433_08410.
* Phytic acid => D-myo-Inositol 1,2,4,5,6-pentakisphosphate. Phytic acid + H2O <=> D-myo-Inositol 1,2,4,5,6-pentakisphosphate + Orthophosphate (R03371, EC 3.1.3.8). Catalysed by 3-phytase: Q433_11790.
* 1D-chiro-Inositol <=> 1-Keto-D-chiro-inositol. 1D-chiro-Inositol + NAD+ <=> 1-Keto-D-chiro-inositol + NADH + H+ (R09951, EC 1.1.1.369). Catalysed by myo-inositol 2-dehydrogenase / D-chiro-inositol 1-dehydrogenase: Q433_14975, Q433_21915.
* 1-Keto-D-chiro-inositol <=> 2,4,6/3,5-Pentahydroxycyclohexanone (R09952, EC 5.3.99.11). Catalysed by 2-keto-myo-inositol isomerase: Q433_21905.
* scyllo-Inositol <=> 2,4,6/3,5-Pentahydroxycyclohexanone. scyllo-Inositol + NAD+ <=> 2,4,6/3,5-Pentahydroxycyclohexanone + NADH + H+ (R09953, EC 1.1.1.370). Catalysed by scyllo-inositol 2-dehydrogenase (NAD+): Q433_06135.
* scyllo-Inositol <=> 2,4,6/3,5-Pentahydroxycyclohexanone. scyllo-Inositol + NADP+ <=> 2,4,6/3,5-Pentahydroxycyclohexanone + NADPH + H+ (R09954, EC 1.1.1.371, 1.1.1.-). Catalysed by scyllo-inositol 2-dehydrogenase (NADP+): Q433_18400; scyllo-inositol 2-dehydrogenase (NADP+): Q433_17040.
